One subsystem of Path2Models BMID000000141724, a genome-scale metabolic model of Methylomonas methanica (strain MC09): 19 reactions and 25 genes.
The model assigns no subsystems; reactions are grouped by the KEGG pathway of their KEGG reaction, so a group may be only a fragment of its pathway. Arrows are two-way because the pipeline did not curate directions.

1. D-glycero-beta-D-manno-heptose-7-phosphate aldose-ketose-isomerase, EC 5.3.1.28
   sedoheptulose 7-phosphate(2-) <-> D-glycero-beta-D-manno-heptose 7-phosphate  (intracellular)
   Genes: Metme_4556
   KEGG R05645

2. ATP:D-glycero-beta-D-manno-heptose 7-phosphate 1-phosphotransferase, EC 2.7.1.167
   H(+) + D-glycero-beta-D-manno-heptose 1,7-bisphosphate + ADP <-> D-glycero-beta-D-manno-heptose 7-phosphate + ATP  (intracellular)
   Genes: Metme_0214
   KEGG R05646

3. D-glycero-beta-D-manno-heptose 1,7-bisphosphate 7-phosphohydrolase, EC 3.1.3.82
   D-glycero-beta-D-manno-heptose 1,7-bisphosphate + H2O <-> D-glycero-beta-D-manno-heptose 1-phosphate + phosphate  (intracellular)
   Genes: Metme_4538 or MetaCyc_GH4A_4588_MONOMER
   KEGG R05647

4. ATP:D-glycero-beta-D-manno-heptose 1-phosphate adenylyltransferase, EC 2.7.7.70
   H(+) + D-glycero-beta-D-manno-heptose 1-phosphate + ATP <-> diphosphate(3-) + ADP-D-glycero-D-manno-heptose(2-)  (intracellular)
   Genes: Metme_0214 or MetaCyc_GH4A_214_MONOMER
   KEGG R05644

5. ADP-D-glycero-D-manno-heptose 6-epimerase, EC 5.1.3.20
   ADP-D-glycero-D-manno-heptose(2-) <-> ADP-L-glycero-beta-D-manno-heptose  (intracellular)
   Genes: Metme_1549 or MetaCyc_GH4A_1570_MONOMER
   KEGG R05176

6. CTP:3-deoxy-D-manno-octulosonate cytidylyltransferase, EC 2.7.7.38
   H(+) + diphosphate(3-) + CMP-3-deoxy-D-manno-octulosonate <-> CTP(3-) + 3-deoxy-D-manno-octulosonate  (intracellular)
   Genes: Metme_2666 or MetaCyc_GH4A_2690_MONOMER
   KEGG R03351

7. 3-Deoxy-D-manno-octulosonate-8-phosphate 8-phosphohydrolase, EC 3.1.3.45
   phosphate + 3-deoxy-D-manno-octulosonate <-> 8-phosphonato-3-deoxy-D-manno-oct-2-ulosonate(3-) + H2O  (intracellular)
   Genes: Metme_0703 or MetaCyc_GH4A_716_MONOMER
   KEGG R03350

8. phosphoenolpyruvate:D-arabinose-5-phosphate C-(1-carboxyvinyl)transferase (phosphate-hydrolysing, 2-carboxy-2-oxoethyl-forming), EC 2.5.1.55, 4.1.2.16
   D-arabinose 5-phosphate + H2O + phosphoenolpyruvate <-> 8-phosphonato-3-deoxy-D-manno-oct-2-ulosonate(3-) + phosphate  (intracellular)
   Genes: Metme_3408 or MetaCyc_GH4A_3435_MONOMER
   KEGG R03254

9. UDP-3-O-[(3R)-3-hydroxymyristoyl]-N-acetylglucosamine amidohydrolase, EC 3.5.1.108
   H2O + UDP-3-O-[(3R)-3-hydroxytetradecanoyl]-N-acetyl-alpha-D-glucosamine <-> UDP-3-O-[(3R)-3-hydroxytetradecanoyl]-D-glucosamine(1-) + acetate  (intracellular)
   Genes: Metme_0252 or MetaCyc_GH4A_252_MONOMER
   KEGG R04587

10. (3R)-3-hydroxymyristoyl-[acyl-carrier protein]:UDP-3-O-[(3R)-3-hydroxymyristoyl]-alpha-D-glucosamine N-acetyltransferase, EC 2.3.1.191
   UDP-2,3-bis(3-hydroxytetradecanoyl)-D-glucosamine(2-) + holo-[acyl-carrier protein] <-> (3R)-3-Hydroxytetradecanoyl-[acyl-carrier protein] + UDP-3-O-[(3R)-3-hydroxytetradecanoyl]-D-glucosamine(1-)  (intracellular)
   Genes: Metme_2562
   KEGG R04550

11. (R)-3-Hydroxytetradecanoly-[acyl-carrier-protein]:UDP-N-acetyl-glucosamine 3-O-(3-hydroxytetradecanoyl)transferase, EC 2.3.1.129
   UDP-3-O-[(3R)-3-hydroxytetradecanoyl]-N-acetyl-alpha-D-glucosamine + holo-[acyl-carrier protein] <-> (3R)-3-Hydroxytetradecanoyl-[acyl-carrier protein] + UDP-N-acetyl-alpha-D-glucosamine(2-)  (intracellular)
   Genes: Metme_2639 or Metme_3961
   KEGG R04567

12. D-glycero-alpha-D-manno-heptose 1,7-bisphosphate 7-phosphohydrolase, EC 3.1.3.83
   H2O + D-glycero-alpha-D-manno-heptose 1,7-bisphosphate <-> D-glycero-alpha-D-manno-heptose 1-phosphate + phosphate  (intracellular)
   Genes: Metme_4538
   KEGG R09771

13. D-glycero-alpha-D-manno-heptose 7-phosphate aldose-ketose-isomerase, EC 5.3.1.28
   sedoheptulose 7-phosphate(2-) <-> D-glycero-alpha-D-manno-heptose 7-phosphate  (intracellular)
   Genes: Metme_4556
   KEGG R09769

14. R05146, EC 2.3.1.-
   (KDO)2-(lauroyl)-lipid IVA + holo-[acyl-carrier protein] <-> a dodecanoyl-[acp] + (KDO)2-lipid IVA  (intracellular)
   KEGG R05146

15. CMP-3-deoxy-D-manno-oct-2-ulosonate:(KDO)-lipid IVA 3-deoxy-D-manno-oct-2-ulosonate transferase, EC 2.4.99.13
   H(+) + CMP + (KDO)2-lipid IVA <-> (KDO)-lipid IVA + CMP-3-deoxy-D-manno-octulosonate  (intracellular)
   Genes: Metme_3721
   KEGG R05074, R06285

16. CMP-3-deoxy-D-manno-oct-2-ulosonate:lipid IVA 3-deoxy-D-manno-oct-2-ulosonate transferase, EC 2.4.99.12
   H(+) + (KDO)-lipid IVA + CMP <-> lipid IVA(4-) + CMP-3-deoxy-D-manno-octulosonate  (intracellular)
   Genes: Metme_3721
   KEGG R04658

17. ATP:2,3,2',3'-tetrakis(3-hydroxytetradecanoyl)-D-glucosaminyl-beta-D-1,6-glucosaminyl-alpha-phosphate 4-O'-phosphotransferase, EC 2.7.1.130
   H(+) + lipid IVA(4-) + ADP <-> lipid A disaccharide + ATP  (intracellular)
   Genes: Metme_2668 or MetaCyc_GH4A_2692_MONOMER
   KEGG R04657

18. UDP-2,3-bis(3-hydroxytetradecanoyl)glucosamine:2,3-bis-(3-hydroxytetradecanoyl)-alpha-D-glucosaminyl-1-phosphate 2,3-bis(3-hydroxytetradecanoyl)-glucosaminyltransferase, EC 2.4.1.182
   H(+) + lipid A disaccharide + UDP <-> UDP-2,3-bis(3-hydroxytetradecanoyl)-D-glucosamine(2-) + lipid X(2-)  (intracellular)
   Genes: Metme_3005 or MetaCyc_GH4A_3029_MONOMER
   KEGG R04606

19. UDP-2,3-bis[(3R)-3-hydroxymyristoyl]-alpha-D-glucosamine 2,3-bis[(3R)-3-hydroxymyristoyl]-beta-D-glucosaminyl 1-phosphate phosphohydrolase, EC 3.6.1.54
   2 H(+) + lipid X(2-) + UMP(2-) <-> UDP-2,3-bis(3-hydroxytetradecanoyl)-D-glucosamine(2-) + H2O  (intracellular)
   Genes: Metme_3952 or MetaCyc_GH4A_3994_MONOMER
   KEGG R04549

Genes: Metme_2666, MetaCyc_GH4A_2690_MONOMER, Metme_0703, MetaCyc_GH4A_716_MONOMER, Metme_2668, MetaCyc_GH4A_2692_MONOMER, Metme_3005, MetaCyc_GH4A_3029_MONOMER, Metme_4556, Metme_4538, MetaCyc_GH4A_4588_MONOMER, Metme_0214, MetaCyc_GH4A_214_MONOMER, Metme_3721, Metme_1549, MetaCyc_GH4A_1570_MONOMER, Metme_3952, MetaCyc_GH4A_3994_MONOMER, Metme_3408, MetaCyc_GH4A_3435_MONOMER, Metme_2562, Metme_0252, MetaCyc_GH4A_252_MONOMER, Metme_2639, Metme_3961

Subsystem: Lipopolysaccharide biosynthesis